504.11 (emmamglass/Bacterial_Pathogens_GENRE_Database): Aminoacyl-tRNA biosynthesis
Organism: Kingella kingae
20 reactions and 28 genes.
The model file names no subsystems; reactions are grouped by the subsystem or pathway that their identifiers have in BiGG, VMH, KEGG or MetaCyc, so a group may be only a fragment of its pathway.
The model names genes by KEGG entries, such as arh:AHiyo8_14170. These are probably homologs, not this organism's own genes.

reaction | equation | compartment | EC | gene rule | PMID
L-Proline:tRNA(Pro) ligase (AMP-forming) | tRNA(Pro) + L-Proline + ATP <=> L-Prolyl-tRNA(Pro) + AMP + PPi + 2 H+ | cytosol | 6.1.1.15 | arh:AHiyo8_14170 or lko:ABN16_11920 or kki:KKKWG1_1778 | -
L-Cysteine:tRNA(Cys) ligase (AMP-forming) | tRNA(Cys) + ATP + L-Cysteine <=> L-Cysteinyl-tRNA(Cys) + PPi + AMP + H+ | cytosol | 6.1.1.16 | gdi:GDI2199 or kki:KKKWG1_0111 | -
Isoleucyl-tRNA synthetase | L-Isoleucine + tRNA(Ile) + ATP <=> L-Isoleucyl-tRNA(Ile) + PPi + AMP + H+ | cytosol | 6.1.1.5 | gxl:H845_2502 or kki:KKKWG1_0291 | -
Aspartyl-tRNA synthetase | L-Aspartate + tRNA(Asp) + ATP <=> L-Aspartyl-tRNA(Asp) + PPi + AMP + H+ | cytosol | 6.1.1.12, 6.1.1.23 | kki:KKKWG1_1165 | -
L-Lysine:tRNALys ligase (AMP-forming) | L-Lysine + tRNA(Lys) + ATP <=> L-Lysyl-tRNA + PPi + AMP | cytosol | 6.1.1.6 | kki:KKKWG1_0427 | -
L-Tryptophan -tRNA(Trp) ligase (AMP-forming) | L-Tryptophan + tRNA(Trp) + ATP <=> L-Tryptophanyl-tRNA(Trp) + PPi + AMP + H+ | cytosol | 6.1.1.2 | kki:KKKWG1_1112 | -
Arginyl-tRNA synthetase | tRNA(Arg) + ATP + L-Arginine <=> L-Arginyl-tRNA + PPi + AMP + H+ | cytosol | 6.1.1.19 | kki:KKKWG1_1240 | -
Histidyl-tRNA synthetase | L-Histidine + tRNA(His) + ATP <=> L-Histidyl-tRNA(His) + PPi + AMP + H+ | cytosol | 6.1.1.21 | kki:KKKWG1_1381 | -
Glycine:tRNA(Gly) ligase (AMP-forming) | tRNA(Gly) + ATP + Glycine <=> Glycyl-tRNA(Gly) + PPi + AMP + H+ | cytosol | 6.1.1.14 | kki:KKKWG1_1000 or kki:KKKWG1_1484 | -
L-Tyrosine:tRNA(Tyr) ligase (AMP-forming) | L-Tyrosine + tRNA(Tyr) + ATP <=> L-Tyrosyl-tRNA(Tyr) + PPi + AMP + H+ | cytosol | 6.1.1.1 | kki:KKKWG1_1254 or mbc:MYB_02065 | -
Alanine---Trna Ligase | tRNA(Ala) + ATP + L-Alanine <=> L-Alanyl-tRNA + PPi + AMP + H+ | cytosol | 6.1.1.7 | kki:KKKWG1_1974 | -
L-Phenylalanine:tRNA(Ala) ligase (AMP-forming) | tRNA(Phe) + ATP + L-Phenylalanine <=> L-Phenylalanyl-tRNA(Phe) + PPi + AMP + H+ | cytosol | 6.1.1.20 | kki:KKKWG1_0032 or kki:KKKWG1_0025 | -
L-Leucine:tRNA(Leu) ligase (AMP-forming) | L-Leucine + tRNA(Leu) + ATP <=> PPi + AMP + H+ + L-Leucyl-tRNA | cytosol | 6.1.1.4 | kki:KKKWG1_2183 | -
L-Serine:tRNA(Ser) ligase (AMP-forming) | tRNA(Ser) + ATP + L-Serine <=> L-Seryl-tRNA(Ser) + PPi + AMP + 2 H+ | cytosol | 6.1.1.11 | kki:KKKWG1_1617 | -
L-Methionine:tRNAMet ligase (AMP-forming) | tRNA(Met) + ATP + L-Methionine <=> PPi + AMP + H+ + L-Methionyl-tRNA | cytosol | 6.1.1.10 | kki:KKKWG1_1722 | -
L-Threonine:tRNA(Thr) ligase (AMP-forming) | tRNA(Thr) + ATP + L-Threonine <=> L-Threonyl-tRNA(Thr) + PPi + AMP + 2 H+ | cytosol | 6.1.1.3 | kki:KKKWG1_1338 | -
L-Valine:tRNAVal ligase (AMP-forming) | tRNA(Val) + ATP + L-Valine <=> L-Valyl-tRNA(Val) + PPi + AMP + H+ | cytosol | 6.1.1.9 | kki:KKKWG1_0080 | -
L-Glutamine:tRNA(Gln) ligase (AMP-forming) | tRNA(Gln) + ATP + L-Glutamine <=> Gln-tRNA(Gln) + PPi + AMP + H+ | cytosol | 6.1.1.18 | kki:KKKWG1_2241 | -
Glu-Trna(Gln):L-Glutamine Amido-Ligase(Adp-Forming) | Glu-tRNA(Gln) + H2O + ATP + L-Glutamine <=> ADP + Phosphate + L-Glutamate + H+ + Gln-tRNA(Gln) | cytosol | 6.3.5.7 | kki:KKKWG1_0802 or kki:KKKWG1_1969 or kki:KKKWG1_1968 | -
Asp-tRNA(Asn):L-glutamine amido-ligase (ADP-forming) | Asn-tRNA(Asn) + ADP + Phosphate + L-Glutamate + 2 H+ <=> Asp-tRNA(Asn) + H2O + ATP + L-Glutamine | cytosol | 6.3.5.6 | kki:KKKWG1_0802 or kki:KKKWG1_1969 or kki:KKKWG1_1968 | -

Genes: arh:AHiyo8_14170, lko:ABN16_11920, kki:KKKWG1_1778, gdi:GDI2199, kki:KKKWG1_0111, gxl:H845_2502, kki:KKKWG1_0291, kki:KKKWG1_1165, kki:KKKWG1_0427, kki:KKKWG1_1112, kki:KKKWG1_1240, kki:KKKWG1_1381, kki:KKKWG1_1000, kki:KKKWG1_1484, kki:KKKWG1_1254, mbc:MYB_02065, kki:KKKWG1_1974, kki:KKKWG1_2241, kki:KKKWG1_0032, kki:KKKWG1_0025, kki:KKKWG1_2183, kki:KKKWG1_1617, kki:KKKWG1_0802, kki:KKKWG1_1969, kki:KKKWG1_1968, kki:KKKWG1_1722, kki:KKKWG1_1338, kki:KKKWG1_0080